# Inositol phosphate metabolism - Lactobacillus sp. IBH004
KEGG pathway lach00562
Organism: Lactobacillus sp. IBH004 (Prokaryotes > Bacteria > Bacilli > Lactobacillus)
Genes are placed on KEGG's reference pathway by orthology. The organism may not use every step.
Only part of this genome's gene assignments is listed here.
Class: Metabolism > Carbohydrate metabolism

Reactions
* Glycerone phosphate => D-Glyceraldehyde 3-phosphate. D-Glyceraldehyde 3-phosphate <=> Glycerone phosphate (R01015, EC 5.3.1.1). Catalysed by triosephosphate isomerase (TIM): tpiA (LDX54_07675).
